One subsystem of Path2Models BMID000000141495, a genome-scale metabolic model of Bifidobacterium animalis subsp. lactis (strain BB-12): 13 reactions and 13 genes.
The model assigns no subsystems; reactions are grouped by the KEGG pathway of their KEGG reaction, so a group may be only a fragment of its pathway. Arrows are two-way because the pipeline did not curate directions.

1. ATP:L-aspartate 4-phosphotransferase, EC 2.7.2.4
   ATP + L-aspartate(1-) <=> 4-phosphonato-L-aspartic acid(2-) + ADP  (intracellular)
   Genes: BIF_01497 or BIF_02134

2. L-Aspartate-4-semialdehyde:NADP+ oxidoreductase (phosphorylating), EC 1.2.1.11
   H(+) + 4-phosphonato-L-aspartic acid(2-) + NADPH <=> L-aspartate 4-semialdehyde + NADP(+) + phosphate  (intracellular)
   Genes: BIF_01496

3. L-Homoserine:NAD+ oxidoreductase, EC 1.1.1.3
   H(+) + NADH(2-) + L-aspartate 4-semialdehyde <=> L-homoserine zwitterion + NAD(+)  (intracellular)
   Genes: BIF_01299

4. L-homoserine:NADP+ oxidoreductase, EC 1.1.1.3
   H(+) + L-aspartate 4-semialdehyde + NADPH <=> L-homoserine zwitterion + NADP(+)  (intracellular)
   Genes: BIF_01299

5. 2,3,4,5-Tetrahydrodipicolinate:NADP+ oxidoreductase, EC 1.3.1.26
   H(+) + NADPH + (S)-2,3-dihydrodipicolinate <=> (S)-2,3,4,5-tetrahydrodipicolinate(2-) + NADP(+)  (intracellular)
   Genes: BIF_00298 or BIF_02266

6. 2,3,4,5-Tetrahydrodipicolinate:NAD+ oxidoreductase, EC 1.3.1.26
   H(+) + NADH(2-) + (S)-2,3-dihydrodipicolinate <=> (S)-2,3,4,5-tetrahydrodipicolinate(2-) + NAD(+)  (intracellular)
   Genes: BIF_00298 or BIF_02266

7. Succinyl-CoA:2,3,4,5-tetrahydropyridine-2,6-dicarboxylate N-succinyltransferase, EC 2.3.1.117
   H2O + (S)-2,3,4,5-tetrahydrodipicolinate(2-) + succinyl-CoA(5-) <=> CoA + L-2-succinylamino-6-oxoheptanedioate(3-)  (intracellular)
   Genes: BIF_00154

8. L-aspartate-4-semialdehyde hydro-lyase [adding pyruvate and cyclizing; (2S,4S)-4-hydroxy-2,3,4,5-tetrahydrodipicolinate-forming], EC 4.3.3.-, 4.3.3.7
   pyruvate + L-aspartate 4-semialdehyde <=> H(+) + H2O + (4S)-4-hydroxy-2,3,4,5-tetrahydro-(2S)-dipicolinate  (intracellular)
   Genes: BIF_00297

9. UDP-N-acetylmuramoyl-L-alanyl-D-glutamyl-meso-2,6-diaminoheptanedioate:D-alanyl-D-alanine ligase(ADP-forming), EC 6.3.2.10, 6.3.2.15
   H(+) + UDP-N-acetylmuramoyl-L-alanyl-D-glutamyl-6-carboxy-L-lysyl-D-alanyl-D-alanine + ADP + phosphate <=> UDP-N-acetylmuramoyl-L-alanyl-D-gamma-glutamyl-meso-2,6-diaminoheptanedioate(4-) + ATP + D-alanyl-D-alanine  (intracellular)
   Genes: BIF_00378

10. UDP-N-acetylmuramoyl-L-alanyl-D-glutamate:(L)-meso-2,6-diaminoheptanedioate gamma-ligase (ADP-forming), EC 6.3.2.13
   H(+) + UDP-N-acetylmuramoyl-L-alanyl-D-gamma-glutamyl-meso-2,6-diaminoheptanedioate(4-) + ADP + phosphate <=> ATP + meso-2,6-diaminopimelic acid dizwitterion + UDP-N-acetylmuramoyl-L-alanyl-D-glutamate(4-)  (intracellular)
   Genes: BIF_01077

11. LL-2,6-Diaminoheptanedioate 2-epimerase, EC 5.1.1.7
   (2S,6S)-2,6-diaminopimelic acid dizwitterion <=> meso-2,6-diaminopimelic acid dizwitterion  (intracellular)
   Genes: BIF_00860

12. meso-2,6-diaminoheptanedioate carboxy-lyase (L-lysine-forming), EC 4.1.1.20
   H(+) + meso-2,6-diaminopimelic acid dizwitterion <=> CO(2) + L-lysinium(1+)  (intracellular)
   Genes: BIF_02022

13. 2-Hydroxybutane-1,2,4-tricarboxylate hydro-lyase, EC 4.2.1.114, 4.2.1.36, 4.2.1.79
   H2O + but-1-ene-1,2,4-tricarboxylate <=> (2R)-homocitrate  (intracellular)
   Genes: BIF_00057

Subsystem: Lysine biosynthesis